NT5075 (franciscozorrilla/melanie_screen_GEMs): Redox Metabolism
Organism: an organism or community that the file does not name
6 reactions.
The model file names no subsystems; reactions are grouped by the subsystem or pathway that their identifiers have in BiGG, VMH, KEGG or MetaCyc, so a group may be only a fragment of its pathway.

1. CYTBD2
   2 H+ [cytosol] + Menaquinol 8 [cytosol] + 0.5 O2 [cytosol] → H2O [cytosol] + Menaquinone 8 [cytosol] + 2 H+ [extracellular space]

2. FETRANS
   Iron(II) mycobactin T ⇌ Fe2+ + Mycobactin T  (cytosol)

3. MYCTR
   Nicotinamide adenine dinucleotide phosphate + 2 Mycothiol (reduced) ⇌ H+ + Nicotinamide adenine dinucleotide phosphate - reduced + Mycothiol (oxidized - dimer)  (cytosol)

4. MYCTR2
   Oxidized glutathione + 2 Mycothiol (reduced) ⇌ 2 Reduced glutathione + Mycothiol (oxidized - dimer)  (cytosol)

5. Peroxidase (multiple substrates) (PRDX), EC 1.11.1.7
   Hydrogen peroxide + Methanol → Formaldehyde + 2 H2O  (cytosol)

6. Aldehyde dehydrogenase  formaldehyde  NAD (ALDD1), EC 1.2.1.46
   Formaldehyde + H2O + Nicotinamide adenine dinucleotide → Formate + 2 H+ + Nicotinamide adenine dinucleotide - reduced  (cytosol)